A KEGG organism pathway
Organism: Limnohabitans sp. 103DPR2 (Prokaryotes > Bacteria > Betaproteobacteria > Limnohabitans) (part 2 of 2)
Projected from a reference pathway through KEGG orthologs, so not all of it need apply to this organism.

Further reactions
* Hydroxymethylbilane <=> Uroporphyrinogen III. Hydroxymethylbilane <=> Uroporphyrinogen III + H2O (R03165, EC 4.2.1.75). Catalysed by uroporphyrinogen-III synthase: hemD (L103DPR2_02446).
* Uroporphyrinogen III <=> Precorrin 2. 2 S-Adenosyl-L-methionine + Uroporphyrinogen III <=> 2 S-Adenosyl-L-homocysteine + Precorrin 2 (R03194, EC 2.1.1.107). Catalysed by uroporphyrin-III C-methyltransferase: sumT (L103DPR2_01353).
* Isocitrate <=> Glyoxylate. Isocitrate <=> Succinate + Glyoxylate (R00479, EC 4.1.3.1). Catalysed by isocitrate/methylisocitrate lyase: aceA (L103DPR2_02012).
* 3-Phospho-D-glycerate <=> 3-Phosphonooxypyruvate. 3-Phospho-D-glycerate + NAD+ <=> 3-Phosphonooxypyruvate + NADH + H+ (R01513, EC 1.1.1.95). Catalysed by D-3-phosphoglycerate dehydrogenase / 2-oxoglutarate reductase: serA (L103DPR2_01025), L103DPR2_01873.
* D-Ribose 5-phosphate <=> 5-Phospho-alpha-D-ribose 1-diphosphate. ATP + D-Ribose 5-phosphate <=> AMP + 5-Phospho-alpha-D-ribose 1-diphosphate (R01049, EC 2.7.6.1). Catalysed by ribose-phosphate pyrophosphokinase: prs (L103DPR2_00889).
* L-Serine <=> O-Acetyl-L-serine. L-Serine + Acetyl-CoA <=> O-Acetyl-L-serine + CoA (R00586, EC 2.3.1.30). Catalysed by serine O-acetyltransferase: cysE (L103DPR2_01345).
* Hydrogen sulfide + O-Acetyl-L-serine <=> Acetate + L-Cysteine. O-Acetyl-L-serine + Hydrogen sulfide <=> L-Cysteine + Acetate (R00897, EC 2.5.1.47). Catalysed by cysteine synthase: cysK (L103DPR2_02771).
* L-Serine <=> 5,10-Methylenetetrahydromethanopterin. L-Serine + 5,6,7,8-Tetrahydromethanopterin <=> 5,10-Methylenetetrahydromethanopterin + Glycine + H2O (R09099, EC 2.1.2.1). Catalysed by glycine hydroxymethyltransferase: glyA2.
* 2-Phospho-D-glycerate <=> 3-Phospho-D-glycerate (R01518, EC 5.4.2.11). Catalysed by 2,3-bisphosphoglycerate-dependent phosphoglycerate mutase: gpmA (L103DPR2_00817); 2,3-bisphosphoglycerate-dependent phosphoglycerate mutase: pspA (L103DPR2_02799).
* alpha-D-Glucose 6-phosphate <=> beta-D-Fructose 6-phosphate (R02740, EC 5.3.1.9). Catalysed by glucose-6-phosphate isomerase: pgi.
* 4-Maleylacetoacetate <=> 4-Fumarylacetoacetate (R03181, EC 5.2.1.2). Catalysed by maleylacetoacetate isomerase: nagL (L103DPR2_01571).
* 2,5-Dihydroxybenzoate <=> Maleylpyruvate. 2,5-Dihydroxybenzoate + Oxygen <=> Maleylpyruvate (R02656, EC 1.13.11.4). Catalysed by gentisate 1,2-dioxygenase: nagI (L103DPR2_00110).
* 3-Fumarylpyruvate <=> Fumarate + Pyruvate. 3-Fumarylpyruvate + H2O <=> Fumarate + Pyruvate (R01085, EC 3.7.1.20). Catalysed by fumarylpyruvate hydrolase: nagK_1 (L103DPR2_01336), nagK_2 (L103DPR2_01526).
* 4-Hydroxybenzoate <=> Phenol. 4-Hydroxybenzoate <=> Phenol + CO2 (R01238, EC 4.1.1.61). Catalysed by flavin prenyltransferase: ubiX (L103DPR2_01713).
* Phenol <=> Catechol. Phenol + Oxygen + NADPH + H+ <=> Catechol + NADP+ + H2O (R00815, EC 1.14.13.7). Catalysed by phenol 2-monooxygenase (NADPH): pcpB (L103DPR2_02688).
* 3,4-Dihydroxybenzoate <=> 4-Carboxy-2-hydroxymuconate semialdehyde. 3,4-Dihydroxybenzoate + Oxygen <=> 4-Carboxy-2-hydroxymuconate semialdehyde (R01632, EC 1.13.11.8). Catalysed by protocatechuate 4,5-dioxygenase, alpha chain: ligA_1 (L103DPR2_01497), ligA_2 (L103DPR2_01514); protocatechuate 4,5-dioxygenase, beta chain: ligB_1 (L103DPR2_01498), ligB_2 (L103DPR2_01515).
* Formate <=> CO2. Formate + NAD+ <=> H+ + CO2 + NADH (R00519, EC 1.17.1.9). Catalysed by formate dehydrogenase major subunit: fdhF_1 (L103DPR2_00837), fdhF_2 (L103DPR2_01058); formate dehydrogenase iron-sulfur subunit: fdhB1 (L103DPR2_00838); formate dehydrogenase subunit gamma: fdoI (L103DPR2_00840); formate dehydrogenase beta subunit: nuoF_1 (L103DPR2_01057).
* 4-Hydroxybenzoate <=> 3,4-Dihydroxybenzoate. 4-Hydroxybenzoate + Oxygen + NADPH + H+ <=> 3,4-Dihydroxybenzoate + NADP+ + H2O (R01298, EC 1.14.13.2). Catalysed by p-hydroxybenzoate 3-monooxygenase: pobA_2 (L103DPR2_01960).
* Benzoyl-CoA <=> 2,3-Epoxy-2,3-dihydrobenzoyl-CoA. Benzoyl-CoA + NADPH + H+ + Oxygen <=> 2,3-Epoxy-2,3-dihydrobenzoyl-CoA + NADP+ + H2O (R09555, EC 1.14.13.208). Catalysed by benzoyl-CoA 2,3-epoxidase subunit A: boxA (L103DPR2_00831); benzoyl-CoA 2,3-epoxidase subunit B: boxB (L103DPR2_00830).
* 4-Hydroxybenzoate <=> 4-Hydroxybenzoyl-CoA. 4-Hydroxybenzoyl-CoA + H2O <=> 4-Hydroxybenzoate + CoA (R01301, EC 3.1.2.23). Catalysed by 4-hydroxybenzoyl-CoA thioesterase: L103DPR2_01473.
* Benzoate <=> Benzoyl-CoA. ATP + Benzoate + CoA <=> AMP + Diphosphate + Benzoyl-CoA (R01422, EC 6.2.1.25). Catalysed by benzoate-CoA ligase: bclA_2 (L103DPR2_00827).
* Toluene <=> 3-Cresol. Toluene + Oxygen + NADPH + H+ <=> 3-Cresol + NADP+ + H2O (R03562, EC 1.14.13.-). Catalysed by toluene monooxygenase electron transfer component: carAd.
* 3-Cresol <=> 2,3-Dihydroxytoluene. 3-Cresol + Oxygen + NADPH + H+ <=> 2,3-Dihydroxytoluene + NADP+ + H2O (R03566, EC 1.14.13.7). Catalysed by phenol 2-monooxygenase (NADPH): pcpB.
* Toluene <=> 4-Cresol. Toluene + NADH + H+ + Oxygen <=> 4-Cresol + NAD+ + H2O (R05666, EC 1.14.13.236). Catalysed by toluene monooxygenase electron transfer component: carAd.
* D-Gluconic acid <=> 6-Phospho-D-gluconate. ATP + D-Gluconic acid <=> ADP + 6-Phospho-D-gluconate (R01737, EC 2.7.1.12). Catalysed by gluconokinase: gntK (L103DPR2_01978).
* D-Gluconic acid <=> 2-Keto-D-gluconic acid. D-Gluconic acid + NADP+ <=> 2-Keto-D-gluconic acid + NADPH + H+ (R01739, EC 1.1.1.215). Catalysed by glyoxylate/hydroxypyruvate/2-ketogluconate reductase: ghrB_2.
* L-Aspartate 4-semialdehyde <=> (2S,4S)-4-Hydroxy-2,3,4,5-tetrahydrodipicolinate. L-Aspartate 4-semialdehyde + Pyruvate <=> (2S,4S)-4-Hydroxy-2,3,4,5-tetrahydrodipicolinate + H2O (R10147, EC 4.3.3.7). Catalysed by 4-hydroxy-tetrahydrodipicolinate synthase: dapA (L103DPR2_01429).
* 2-Hydroxy-5-carboxymethylmuconate semialdehyde <=> 5-Carboxymethyl-2-hydroxymuconate. 2-Hydroxy-5-carboxymethylmuconate semialdehyde + NADP+ + H2O <=> 5-Carboxymethyl-2-hydroxymuconate + NADPH + H+ (R04419, EC 1.1.1.312). Catalysed by 2-hydroxy-4-carboxymuconate semialdehyde hemiacetal dehydrogenase: ligC.
* 2-Oxohept-3-enedioate <=> 2,4-Dihydroxyhept-2-enedioate. 2-Oxohept-3-enedioate + H2O <=> 2,4-Dihydroxyhept-2-enedioate (R04132, EC 4.2.1.-). Catalysed by 2-oxo-hept-3-ene-1,7-dioate hydratase: tesE (L103DPR2_00429).
* Pimeloyl-CoA <=> 6-Carboxyhex-2-enoyl-CoA. Pimeloyl-CoA + NAD+ <=> 6-Carboxyhex-2-enoyl-CoA + NADH + H+ (R05311, EC 1.3.1.62). Catalysed by pimeloyl-CoA dehydrogenase large subunit: mmgC_6 (L103DPR2_02493); pimeloyl-CoA dehydrogenase small subunit: acdA_3 (L103DPR2_02494).
* 3-Hydroxypimeloyl-CoA <=> 3-Oxopimeloyl-CoA. 3-Hydroxypimeloyl-CoA + NAD+ <=> 3-Oxopimeloyl-CoA + NADH + H+ (R05305, EC 1.1.1.35). Catalysed by 3-hydroxyacyl-CoA dehydrogenase: fadB_1.
* 3-Oxopimeloyl-CoA <=> Glutaryl-CoA. 3-Oxopimeloyl-CoA + CoA <=> Glutaryl-CoA + Acetyl-CoA (R05586, EC 2.3.1.16). Catalysed by acetyl-CoA acyltransferase: fadA.
* Xanthine <=> Urate. Xanthine + NAD+ + H2O <=> Urate + NADH + H+ (R02103, EC 1.17.1.4). Catalysed by xanthine dehydrogenase small subunit: hcrC (L103DPR2_01156); xanthine dehydrogenase large subunit: xdhA (L103DPR2_01157).
* 5-Hydroxyisourate <=> 5-Hydroxy-2-oxo-4-ureido-2,5-dihydro-1H-imidazole-5-carboxylate. 5-Hydroxyisourate + H2O <=> 5-Hydroxy-2-oxo-4-ureido-2,5-dihydro-1H-imidazole-5-carboxylate (R06601, EC 3.5.2.17). Catalysed by 5-hydroxyisourate hydrolase: pucM (L103DPR2_01155).
* (S)-Allantoin <=> Allantoate. (S)-Allantoin + H2O <=> Allantoate (R02425, EC 3.5.2.5). Catalysed by allantoinase: pgdA (L103DPR2_01153).
* Urea <=> HCO3- + Ammonia. Urea + 2 H2O <=> HCO3- + 2 Ammonia (R13420, EC 3.5.1.5). Catalysed by urease subunit alpha: ureC1 (L103DPR2_01137); urease subunit beta: ureB1 (L103DPR2_01138); urease subunit gamma: ureA (L103DPR2_01139).
* Ammonia <=> L-Glutamine. ATP + L-Glutamate + Ammonia <=> ADP + Orthophosphate + L-Glutamine (R00253, EC 6.3.1.2). Catalysed by glutamine synthetase: glnA_1 (L103DPR2_01222), L103DPR2_01331, glnA_2 (L103DPR2_02722).
* Acrylic acid <=> Acrylamide. Acrylic acid + Ammonia <=> Acrylamide + H2O (R05551, EC 3.5.1.4). Catalysed by amidase: aam_1 (L103DPR2_01070), aam_2 (L103DPR2_01269).
* Acrylamide <=> Acrylonitrile. Acrylamide <=> Acrylonitrile + H2O (R05379, EC 4.2.1.84). Catalysed by nitrile hydratase subunit alpha: nhhA (L103DPR2_00216); nitrile hydratase subunit beta: L103DPR2_00217.
* O-Succinyl-L-homoserine + Hydrogen sulfide <=> L-Homocysteine + Succinate (R01288, EC 2.5.1.-). Catalysed by O-succinylhomoserine sulfhydrylase: metZ (L103DPR2_02335).
* Anthranilate <=> Anthraniloyl-CoA. ATP + Anthranilate + CoA <=> AMP + Diphosphate + Anthraniloyl-CoA (R00982, EC 6.2.1.32). Catalysed by 2-aminobenzoate-CoA ligase: bclA_1 (L103DPR2_00578).
* Anthraniloyl-CoA <=> 2-Amino-5-oxocyclohex-1-enecarbonyl-CoA. Anthraniloyl-CoA + Oxygen + 2 NADH + 2 H+ <=> 2-Amino-5-oxocyclohex-1-enecarbonyl-CoA + H2O + 2 NAD+ (R03998, EC 1.14.13.40). Catalysed by anthraniloyl-CoA monooxygenase: namA (L103DPR2_00573).
* Anthraniloyl-CoA <=> 2-Amino-5-oxocyclohex-1-enecarbonyl-CoA. Anthraniloyl-CoA + Oxygen + 2 NADPH + 2 H+ <=> 2-Amino-5-oxocyclohex-1-enecarbonyl-CoA + H2O + 2 NADP+ (R03999, EC 1.14.13.40). Catalysed by anthraniloyl-CoA monooxygenase: namA.
* Thiosulfate <=> Sulfite. Thiosulfate + Cyanide ion <=> Sulfite + Thiocyanate (R01931, EC 2.8.1.1). Catalysed by thiosulfate/3-mercaptopyruvate sulfurtransferase: sseA (L103DPR2_01235); thiosulfate sulfurtransferase: pspE_2 (L103DPR2_01195).
* Parapyruvate <=> Pyruvate. Parapyruvate <=> 2 Pyruvate (R00008, EC 4.1.3.17). Catalysed by 4-hydroxy-4-methyl-2-oxoglutarate aldolase: proA_2 (L103DPR2_01024), proA_3 (L103DPR2_01493).
* D-Glucose 1-phosphate <=> UDP-glucose. UTP + D-Glucose 1-phosphate <=> Diphosphate + UDP-glucose (R00289, EC 2.7.7.9). Catalysed by UTP--glucose-1-phosphate uridylyltransferase: gtaB_2 (L103DPR2_02460).
* 4-Carboxy-4-hydroxy-2-oxoadipate <=> Pyruvate + Oxaloacetate. 4-Carboxy-4-hydroxy-2-oxoadipate <=> Oxaloacetate + Pyruvate (R00350, EC 4.1.3.17). Catalysed by 4-hydroxy-4-methyl-2-oxoglutarate aldolase: proA_2, proA_3.
* O-Phospho-L-serine <=> L-Serine. O-Phospho-L-serine + H2O <=> L-Serine + Orthophosphate (R00582, EC 3.1.3.3). Catalysed by phosphoserine phosphatase: serB (L103DPR2_02081).
* D-Fructose 1-phosphate <=> Glycerone phosphate. D-Fructose 1-phosphate <=> Glycerone phosphate + D-Glyceraldehyde (R02568, EC 4.1.2.13). Catalysed by fructose-bisphosphate aldolase, class II: fda.
* D-Glucono-1,5-lactone <=> D-Gluconic acid. D-Glucono-1,5-lactone + H2O <=> D-Gluconic acid (R01519, EC 3.1.1.17). Catalysed by gluconolactonase: gnl (L103DPR2_01028).
* beta-D-Glucose <=> beta-D-Glucose 6-phosphate. ATP + beta-D-Glucose <=> ADP + beta-D-Glucose 6-phosphate (R01600, EC 2.7.1.2). Catalysed by glucokinase: glk_1 (L103DPR2_00083), glk_2 (L103DPR2_00088).
* alpha-D-Glucose <=> alpha-D-Glucose 6-phosphate. ATP + alpha-D-Glucose <=> ADP + alpha-D-Glucose 6-phosphate (R01786, EC 2.7.1.2). Catalysed by glucokinase: glk_1, glk_2.
* Butanoyl-CoA <=> Crotonoyl-CoA. Butanoyl-CoA + FAD <=> FADH2 + Crotonoyl-CoA (R01175, EC 1.3.8.1). Catalysed by butyryl-CoA dehydrogenase: mmgC_2 (L103DPR2_00029).
* Pyridoxamine <=> Pyridoxal. Pyridoxamine + H2O + Oxygen <=> Pyridoxal + Ammonia + Hydrogen peroxide (R01710, EC 1.4.3.5). Catalysed by pyridoxamine 5'-phosphate oxidase: pdxH (L103DPR2_01301).
* Pyridoxine <=> Pyridoxal. Pyridoxine + Oxygen <=> Pyridoxal + Hydrogen peroxide (R01711, EC 1.4.3.5). Catalysed by pyridoxamine 5'-phosphate oxidase: pdxH.
* L-Homoserine <=> O-Phospho-L-homoserine. ATP + L-Homoserine <=> ADP + O-Phospho-L-homoserine (R01771, EC 2.7.1.39). Catalysed by homoserine kinase type II: thrB (L103DPR2_01186).
* O-Phospho-L-homoserine <=> L-Threonine. O-Phospho-L-homoserine + H2O <=> L-Threonine + Orthophosphate (R01466, EC 4.2.3.1). Catalysed by threonine synthase: thrC (L103DPR2_02020).
* L-Threonine <=> Glycine. L-Threonine <=> Glycine + Acetaldehyde (R00751, EC 4.1.2.48). Catalysed by threonine aldolase: ltaA (L103DPR2_00488).
* L-Homoserine <=> L-Aspartate 4-semialdehyde. L-Homoserine + NAD+ <=> L-Aspartate 4-semialdehyde + NADH + H+ (R01773, EC 1.1.1.3). Catalysed by homoserine dehydrogenase: hom (L103DPR2_02021).
* L-Homoserine <=> L-Aspartate 4-semialdehyde. L-Homoserine + NADP+ <=> L-Aspartate 4-semialdehyde + NADPH + H+ (R01775, EC 1.1.1.3). Catalysed by homoserine dehydrogenase: hom.
* L-Homoserine <=> O-Succinyl-L-homoserine. Succinyl-CoA + L-Homoserine <=> CoA + O-Succinyl-L-homoserine (R01777, EC 2.3.1.46). Catalysed by homoserine O-acetyltransferase/O-succinyltransferase: metX (L103DPR2_00238).
* 2-Dehydro-3-deoxy-L-rhamnonate <=> 2,4-Diketo-3-deoxy-L-fuconate. 2-Dehydro-3-deoxy-L-rhamnonate + NAD+ <=> 2,4-Diketo-3-deoxy-L-fuconate + NADH + H+ (R11339, EC 1.1.1.401). Catalysed by 2-dehydro-3-deoxy-L-rhamnonate dehydrogenase (NAD+): fabG_5 (L103DPR2_00634).
* D-Mannonate <=> D-Fructuronate. D-Mannonate + NAD+ <=> D-Fructuronate + NADH + H+ (R02454, EC 1.1.1.57). Catalysed by fructuronate reductase: por (L103DPR2_00625).
* epsilon-Caprolactone <=> 6-Hydroxyhexanoic acid. epsilon-Caprolactone + H2O <=> 6-Hydroxyhexanoic acid (R03751, EC 3.1.1.17). Catalysed by gluconolactonase: gnl.
* N-Succinyl-LL-2,6-diaminoheptanedioate <=> LL-2,6-Diaminoheptanedioate. N-Succinyl-LL-2,6-diaminoheptanedioate + H2O <=> Succinate + LL-2,6-Diaminoheptanedioate (R02734, EC 3.5.1.18). Catalysed by succinyl-diaminopimelate desuccinylase: dapE_2 (L103DPR2_00615), dapE_4 (L103DPR2_01726).
* LL-2,6-Diaminoheptanedioate <=> meso-2,6-Diaminoheptanedioate (R02735, EC 5.1.1.7). Catalysed by diaminopimelate epimerase: dapF (L103DPR2_02767).
* meso-2,6-Diaminoheptanedioate <=> L-Lysine. meso-2,6-Diaminoheptanedioate <=> L-Lysine + CO2 (R00451, EC 4.1.1.20). Catalysed by diaminopimelate decarboxylase: lysA (L103DPR2_00706).
* Vanillate <=> 3,4-Dihydroxybenzoate. Vanillate + Oxygen + NADH + H+ <=> 3,4-Dihydroxybenzoate + NAD+ + H2O + Formaldehyde (R05274, EC 1.14.13.82). Catalysed by vanillate monooxygenase: tsaM1 (L103DPR2_01485).
* L-Fuculose 1-phosphate <=> (S)-Lactaldehyde + Glycerone phosphate. L-Fuculose 1-phosphate <=> Glycerone phosphate + (S)-Lactaldehyde (R02262, EC 4.1.2.17). Catalysed by L-fuculose-phosphate aldolase: mtnB_2 (L103DPR2_01693).
* 3-Hydroxy-3-(4-methylpent-3-en-1-yl)glutaryl-CoA <=> 7-Methyl-3-oxo-6-octenoyl-CoA. 3-Hydroxy-3-(4-methylpent-3-en-1-yl)glutaryl-CoA <=> 7-Methyl-3-oxo-6-octenoyl-CoA + Acetate (R08090, EC 4.1.3.4). Catalysed by hydroxymethylglutaryl-CoA lyase: yngG_1 (L103DPR2_00020), yngG_2 (L103DPR2_00601), yngG_3 (L103DPR2_00902).
* 7-Methyl-3-oxo-6-octenoyl-CoA <=> 5-Methylhex-4-enoyl-CoA + Acetyl-CoA. 7-Methyl-3-oxo-6-octenoyl-CoA + CoA <=> 5-Methylhex-4-enoyl-CoA + Acetyl-CoA (R08091, EC 2.3.1.16). Catalysed by acetyl-CoA acyltransferase: fadA.
* (2E)-5-Methylhexa-2,4-dienoyl-CoA <=> 3-Hydroxy-5-methylhex-4-enoyl-CoA. (2E)-5-Methylhexa-2,4-dienoyl-CoA + H2O <=> 3-Hydroxy-5-methylhex-4-enoyl-CoA (R08093, EC 4.2.1.17). Catalysed by enoyl-CoA hydratase: echA8_2.
* 5-Methyl-3-oxo-4-hexenoyl-CoA <=> 3-Methylcrotonyl-CoA. 5-Methyl-3-oxo-4-hexenoyl-CoA + CoA <=> 3-Methylcrotonyl-CoA + Acetyl-CoA (R08095, EC 2.3.1.16). Catalysed by acetyl-CoA acyltransferase: fadA.
* 2-Aminoethylphosphonate <=> Phosphonoacetaldehyde. 2-Aminoethylphosphonate + Pyruvate <=> Phosphonoacetaldehyde + L-Alanine (R04152, EC 2.6.1.37). Catalysed by 2-aminoethylphosphonate-pyruvate transaminase: phnW (L103DPR2_01223).
* O-Phospho-L-serine <=> 3-Phosphonooxypyruvate. O-Phospho-L-serine + 2-Oxoglutarate <=> 3-Phosphonooxypyruvate + L-Glutamate (R04173, EC 2.6.1.52). Catalysed by phosphoserine aminotransferase: serC (L103DPR2_01278).
* 2,3,4,5-Tetrahydrodipicolinate <=> (2S,4S)-4-Hydroxy-2,3,4,5-tetrahydrodipicolinate. 2,3,4,5-Tetrahydrodipicolinate + NAD+ + H2O <=> (2S,4S)-4-Hydroxy-2,3,4,5-tetrahydrodipicolinate + NADH + H+ (R04198, EC 1.17.1.8). Catalysed by 4-hydroxy-tetrahydrodipicolinate reductase: dapB (L103DPR2_00124).
* 2,3,4,5-Tetrahydrodipicolinate <=> (2S,4S)-4-Hydroxy-2,3,4,5-tetrahydrodipicolinate. 2,3,4,5-Tetrahydrodipicolinate + NADP+ + H2O <=> (2S,4S)-4-Hydroxy-2,3,4,5-tetrahydrodipicolinate + NADPH + H+ (R04199, EC 1.17.1.8). Catalysed by 4-hydroxy-tetrahydrodipicolinate reductase: dapB.
* Protoanemonin <=> cis-Acetylacrylate. Protoanemonin + H2O <=> cis-Acetylacrylate (R05510, EC 3.1.1.45). Catalysed by carboxymethylenebutenolidase: clcD_1 (L103DPR2_00345), clcD_2 (L103DPR2_02169).
* 2-Hydroxy-2-hydropyrone-4,6-dicarboxylate <=> 2-Pyrone-4,6-dicarboxylate. 2-Hydroxy-2-hydropyrone-4,6-dicarboxylate + NAD+ <=> 2-Pyrone-4,6-dicarboxylate + NADH + H+ (R04278, EC 1.1.1.312). Catalysed by 2-hydroxy-4-carboxymuconate semialdehyde hemiacetal dehydrogenase: ligC.
* 2-Pyrone-4,6-dicarboxylate <=> (1E)-4-Oxobut-1-ene-1,2,4-tricarboxylate. 2-Pyrone-4,6-dicarboxylate + H2O <=> (1E)-4-Oxobut-1-ene-1,2,4-tricarboxylate (R04277, EC 3.1.1.57). Catalysed by 2-pyrone-4,6-dicarboxylate lactonase: ligI (L103DPR2_01496).
* 2-Hydroxy-2-hydropyrone-4,6-dicarboxylate <=> 2-Pyrone-4,6-dicarboxylate. 2-Hydroxy-2-hydropyrone-4,6-dicarboxylate + NADP+ <=> 2-Pyrone-4,6-dicarboxylate + NADPH + H+ (R04279, EC 1.1.1.312). Catalysed by 2-hydroxy-4-carboxymuconate semialdehyde hemiacetal dehydrogenase: ligC.
* 2,3,4,5-Tetrahydrodipicolinate <=> N-Succinyl-2-L-amino-6-oxoheptanedioate. Succinyl-CoA + 2,3,4,5-Tetrahydrodipicolinate + H2O <=> CoA + N-Succinyl-2-L-amino-6-oxoheptanedioate (R04365, EC 2.3.1.117). Catalysed by 2,3,4,5-tetrahydropyridine-2,6-dicarboxylate N-succinyltransferase: dapD (L103DPR2_00315).
* N-Succinyl-LL-2,6-diaminoheptanedioate <=> N-Succinyl-2-L-amino-6-oxoheptanedioate. N-Succinyl-LL-2,6-diaminoheptanedioate + 2-Oxoglutarate <=> N-Succinyl-2-L-amino-6-oxoheptanedioate + L-Glutamate (R04475, EC 2.6.1.17). Catalysed by acetylornithine/N-succinyldiaminopimelate aminotransferase: argD (L103DPR2_02390); N-succinyldiaminopimelate aminotransferase: dapL (L103DPR2_01727).
* 4-Carboxy-4-hydroxy-2-oxoadipate <=> (1E,3E)-4-Hydroxybuta-1,3-diene-1,2,4-tricarboxylate. 4-Carboxy-4-hydroxy-2-oxoadipate <=> (1E)-4-Oxobut-1-ene-1,2,4-tricarboxylate + H2O (R04478, EC 4.2.1.83). Catalysed by 4-oxalmesaconate hydratase: L103DPR2_01492.
* (1E,3E)-4-Hydroxybuta-1,3-diene-1,2,4-tricarboxylate <=> (1E)-4-Oxobut-1-ene-1,2,4-tricarboxylate. (1E)-4-Oxobut-1-ene-1,2,4-tricarboxylate <=> (1E,3E)-4-Hydroxybuta-1,3-diene-1,2,4-tricarboxylate (R07839, EC 5.3.2.8). Catalysed by 4-oxalomesaconate tautomerase: galD_2 (L103DPR2_01491).
* cis-4-Carboxymethylenebut-2-en-4-olide <=> 2-Maleylacetate. cis-4-Carboxymethylenebut-2-en-4-olide + H2O <=> 2-Maleylacetate (R03893, EC 3.1.1.45). Catalysed by carboxymethylenebutenolidase: clcD_1, clcD_2.
* 1,2-Dichloroethane <=> 2-Chloroethanol. 1,2-Dichloroethane + H2O <=> 2-Chloroethanol + Hydrochloric acid (R05284, EC 3.8.1.5). Catalysed by haloalkane dehalogenase: dhlA (L103DPR2_01777), dhmA (L103DPR2_02525).
* Chloroacetaldehyde <=> Chloroacetic acid. Chloroacetaldehyde + NAD+ + H2O <=> Chloroacetic acid + NADH + H+ (R05286, EC 1.2.1.3). Catalysed by aldehyde dehydrogenase (NAD+): puuC.
* Chloroacetic acid <=> Glycolate. Chloroacetic acid + H2O <=> Glycolate + Hydrochloric acid (R05287, EC 3.8.1.3). Catalysed by haloacetate dehalogenase: L103DPR2_00588.
* trans-1,3-Dichloropropene <=> trans-3-Chloro-2-propene-1-ol. trans-1,3-Dichloropropene + H2O <=> trans-3-Chloro-2-propene-1-ol + Hydrochloric acid (R05367, EC 3.8.1.5). Catalysed by haloalkane dehalogenase: dhlA, dhmA.
* trans-3-Chloroallyl aldehyde <=> trans-3-Chloroacrylic acid. trans-3-Chloroallyl aldehyde + H2O <=> trans-3-Chloroacrylic acid + 2 H+ (R05237, EC 1.2.1.3). Catalysed by aldehyde dehydrogenase (NAD+): puuC.
* cis-1,3-Dichloropropene <=> cis-3-Chloro-2-propene-1-ol. cis-1,3-Dichloropropene + H2O <=> cis-3-Chloro-2-propene-1-ol + Hydrochloric acid (R05368, EC 3.8.1.5). Catalysed by haloalkane dehalogenase: dhlA, dhmA.
* cis-3-Chloroallyl aldehyde <=> cis-3-Chloroacrylic acid. cis-3-Chloroallyl aldehyde + H2O <=> cis-3-Chloroacrylic acid + 2 H+ (R05238, EC 1.2.1.3). Catalysed by aldehyde dehydrogenase (NAD+): puuC.
* 4-Hydroxyphthalate <=> 3-Hydroxybenzoate. 4-Hydroxyphthalate <=> 3-Hydroxybenzoate + CO2 (R05375, EC 4.1.1.55). Catalysed by 4,5-dihydroxyphthalate decarboxylase: pht5_1, pht5_3.
* 1,3,4,6-Tetrachloro-1,4-cyclohexadiene <=> 2,4,5-Trichloro-2,5-cyclohexadiene-1-ol. 1,3,4,6-Tetrachloro-1,4-cyclohexadiene + H2O <=> 2,4,5-Trichloro-2,5-cyclohexadiene-1-ol + Hydrochloric acid (R05369, EC 3.8.1.5). Catalysed by haloalkane dehalogenase: dhlA, dhmA.
* 2,4,5-Trichloro-2,5-cyclohexadiene-1-ol <=> 2,5-Dichloro-2,5-cyclohexadiene-1,4-diol. 2,4,5-Trichloro-2,5-cyclohexadiene-1-ol + H2O <=> 2,5-Dichloro-2,5-cyclohexadiene-1,4-diol + Hydrochloric acid (R05370, EC 3.8.1.5). Catalysed by haloalkane dehalogenase: dhlA, dhmA.
* Fluorene <=> Fluoren-9-ol. Fluorene + Oxygen + NADH + H+ <=> Fluoren-9-ol + NAD+ + H2O (R05422, EC 1.14.12.12, 1.14.12.-). Catalysed by naphthalene 1,2-dioxygenase ferredoxin component: ndoA.
* Fluorene <=> (+)-(3S,4R)-cis-3,4-Dihydroxy-3,4-dihydrofluorene. Fluorene + Oxygen + NADH + H+ <=> (+)-(3S,4R)-cis-3,4-Dihydroxy-3,4-dihydrofluorene + NAD+ (R05423, EC 1.14.12.12). Catalysed by naphthalene 1,2-dioxygenase ferredoxin component: ndoA.
* Ethylbenzene <=> Styrene. Ethylbenzene <=> Styrene + 2 H+ (R05424, EC 1.14.12.12). Catalysed by naphthalene 1,2-dioxygenase ferredoxin component: ndoA.
* Ethylbenzene <=> (S)-1-Phenylethanol. Ethylbenzene + Oxygen + NADH + H+ <=> (S)-1-Phenylethanol + NAD+ + H2O (R05425, EC 1.14.12.12). Catalysed by naphthalene 1,2-dioxygenase ferredoxin component: ndoA.
* Acetophenone <=> 2-Hydroxyacetophenone. 2 Acetophenone + Oxygen <=> 2 2-Hydroxyacetophenone (R05427, EC 1.14.12.12). Catalysed by naphthalene 1,2-dioxygenase ferredoxin component: ndoA.
* Benzoylacetyl-CoA <=> Benzoyl-CoA. Benzoylacetyl-CoA + CoA <=> Benzoyl-CoA + Acetyl-CoA (R05506, EC 2.3.1.16). Catalysed by acetyl-CoA acyltransferase: fadA.
* (S)-1-Phenylethanol <=> Acetophenone. (S)-1-Phenylethanol + Oxygen + NADH + H+ <=> Acetophenone + NAD+ + 2 H2O (R05426, EC 1.14.12.12). Catalysed by naphthalene 1,2-dioxygenase ferredoxin component: ndoA.
* 3-(3-Hydroxyphenyl)propanoic acid <=> 3-(2,3-Dihydroxyphenyl)propanoate. 3-(3-Hydroxyphenyl)propanoic acid + Oxygen + NADH + H+ <=> 3-(2,3-Dihydroxyphenyl)propanoate + H2O + NAD+ (R06786, EC 1.14.13.127). Catalysed by 3-(3-hydroxy-phenyl)propionate hydroxylase: mhpA_1, mhpA_2.
* cis-2-Chloro-4-carboxymethylenebut-2-en-1,4-olide <=> 2-Chloromaleylacetate. cis-2-Chloro-4-carboxymethylenebut-2-en-1,4-olide + H2O <=> 2-Chloromaleylacetate (R05511, EC 3.1.1.45). Catalysed by carboxymethylenebutenolidase: clcD_1, clcD_2.
* trans-4-Carboxymethylenebut-2-en-4-olide <=> 2-Maleylacetate. trans-4-Carboxymethylenebut-2-en-4-olide + H2O <=> 2-Maleylacetate (R06838, EC 3.1.1.45). Catalysed by carboxymethylenebutenolidase: clcD_1, clcD_2.
* D-Mannonate <=> 2-Dehydro-3-deoxy-D-gluconate. D-Mannonate <=> 2-Dehydro-3-deoxy-D-gluconate + H2O (R05606, EC 4.2.1.8). Catalysed by mannonate dehydratase: rspA (L103DPR2_00624).
* Ferulate <=> Feruloyl-CoA. Ferulate + CoA + ATP <=> Feruloyl-CoA + Products of ATP breakdown (R05744, EC 6.2.1.34). Catalysed by trans-feruloyl-CoA synthase: L103DPR2_01476.
* 2,5-Dichloro-carboxymethylenebut-2-en-4-olide <=> 2,5-Dichloro-4-oxohex-2-enedioate. 2,5-Dichloro-carboxymethylenebut-2-en-4-olide + H2O <=> 2,5-Dichloro-4-oxohex-2-enedioate (R06835, EC 3.1.1.45). Catalysed by carboxymethylenebutenolidase: clcD_1, clcD_2.
* 1-Methylnaphthalene <=> cis-1,2-Dihydroxy-1,2-dihydro-8-methylnaphthalene. 1-Methylnaphthalene + Oxygen + NADH + H+ <=> cis-1,2-Dihydroxy-1,2-dihydro-8-methylnaphthalene + NAD+ (R06909, EC 1.14.12.12). Catalysed by naphthalene 1,2-dioxygenase ferredoxin component: ndoA.
* (2-Naphthyl)methanol <=> cis-1,2-Dihydroxy-1,2-dihydro-7-hydroxymethylnaphthalene. (2-Naphthyl)methanol + Oxygen + NADH + H+ <=> cis-1,2-Dihydroxy-1,2-dihydro-7-hydroxymethylnaphthalene + NAD+ (R06930, EC 1.14.12.12). Catalysed by naphthalene 1,2-dioxygenase ferredoxin component: ndoA.
* 2-Methylnaphthalene <=> cis-1,2-Dihydroxy-1,2-dihydro-7-methylnaphthalene. 2-Methylnaphthalene + Oxygen + NADH + H+ <=> cis-1,2-Dihydroxy-1,2-dihydro-7-methylnaphthalene + NAD+ (R06937, EC 1.14.12.12). Catalysed by naphthalene 1,2-dioxygenase ferredoxin component: ndoA.
* Phenylacetonitrile <=> 2-Phenylacetamide. Phenylacetonitrile + H2O <=> 2-Phenylacetamide (R07854, EC 4.2.1.84). Catalysed by nitrile hydratase subunit alpha: nhhA; nitrile hydratase subunit beta: L103DPR2_00217.
* 2-Phenylacetamide <=> Phenylacetic acid. 2-Phenylacetamide + H2O <=> Phenylacetic acid + Ammonia (R02540, EC 3.5.1.4). Catalysed by amidase: aam_1, aam_2.
* beta-1,2,3,4,5,6-Hexachlorocyclohexane <=> beta-2,3,4,5,6-Pentachlorocyclohexanol. beta-1,2,3,4,5,6-Hexachlorocyclohexane + H2O <=> beta-2,3,4,5,6-Pentachlorocyclohexanol + Hydrochloric acid (R07669, EC 3.8.1.5). Catalysed by haloalkane dehalogenase: dhlA, dhmA.
* beta-2,3,4,5,6-Pentachlorocyclohexanol <=> beta-2,3,5,6-Tetrachloro-1,4-cyclohexanediol. beta-2,3,4,5,6-Pentachlorocyclohexanol + H2O <=> beta-2,3,5,6-Tetrachloro-1,4-cyclohexanediol + Hydrochloric acid (R07670, EC 3.8.1.5). Catalysed by haloalkane dehalogenase: dhlA, dhmA.
* Anthracene <=> Anthracene-cis-1,2-dihydrodiol. Anthracene + Oxygen + NADH + H+ <=> Anthracene-cis-1,2-dihydrodiol + NAD+ (R07704, EC 1.14.12.12). Catalysed by naphthalene 1,2-dioxygenase ferredoxin component: ndoA.
* Nitrobenzene <=> Catechol. Nitrobenzene + Oxygen + NADH + H+ <=> Catechol + Nitrite + NAD+ (R07706, EC 1.14.12.23). Catalysed by naphthalene 1,2-dioxygenase ferredoxin component: ndoA.
* Bromoxynil <=> 3,5-Dibromo-4-hydroxybenzamide. Bromoxynil + H2O <=> 3,5-Dibromo-4-hydroxybenzamide (R07780, EC 4.2.1.84). Catalysed by nitrile hydratase subunit alpha: nhhA; nitrile hydratase subunit beta: L103DPR2_00217.
* Benzonitrile <=> Benzamide. Benzonitrile + H2O <=> Benzamide (R05596, EC 4.2.1.84). Catalysed by nitrile hydratase subunit alpha: nhhA; nitrile hydratase subunit beta: L103DPR2_00217.
* Benzamide <=> Benzoate. Benzamide + H2O <=> Benzoate + Ammonia (R05590, EC 3.5.1.4). Catalysed by amidase: aam_1, aam_2.
* Trinitrotoluene <=> 4-Hydroxylamino-2,6-dinitrotoluene. Trinitrotoluene + 2 NADPH + 2 H+ <=> 4-Hydroxylamino-2,6-dinitrotoluene + 2 NADP+ + H2O (R08014, EC 1.-.-.-). Catalysed by N-ethylmaleimide reductase: nemA (L103DPR2_00303).
* Trinitrotoluene <=> 4-Hydroxylamino-2,6-dinitrotoluene. Trinitrotoluene + 2 NADH + 2 H+ <=> 4-Hydroxylamino-2,6-dinitrotoluene + 2 NAD+ + H2O (R08017, EC 1.-.-.-). Catalysed by N-ethylmaleimide reductase: nemA.
* Trinitrotoluene <=> 2-Hydroxylamino-4,6-dinitrotoluene. Trinitrotoluene + 2 NADH + 2 H+ <=> 2-Hydroxylamino-4,6-dinitrotoluene + 2 NAD+ + H2O (R08042, EC 1.-.-.-). Catalysed by N-ethylmaleimide reductase: nemA.
* 5-Fluoromuconolactone <=> 2-Maleylacetate. 5-Fluoromuconolactone + H2O <=> 2-Maleylacetate + Hydrofluoric acid (R08120, EC 3.1.1.45). Catalysed by carboxymethylenebutenolidase: clcD_1, clcD_2.
* 4-Fluoromuconolactone <=> 2-Maleylacetate. 4-Fluoromuconolactone + H2O <=> 2-Maleylacetate + Hydrofluoric acid (R08121, EC 3.1.1.45). Catalysed by carboxymethylenebutenolidase: clcD_1, clcD_2.
* 2-Dehydro-3-deoxy-L-fuconate <=> 2,4-Diketo-3-deoxy-L-fuconate. 2-Dehydro-3-deoxy-L-fuconate + NAD+ <=> 2,4-Diketo-3-deoxy-L-fuconate + NADH + H+ (R10690, EC 1.1.1.434). Catalysed by 2-dehydro-3-deoxy-L-fuconate 4-dehydrogenase: L103DPR2_00633.
* 2,3,5-Trichlorodienelactone <=> 2,3,5-Trichloromaleylacetate. 2,3,5-Trichlorodienelactone + H2O <=> 2,3,5-Trichloromaleylacetate (R09136, EC 3.1.1.45). Catalysed by carboxymethylenebutenolidase: clcD_1, clcD_2.
* Benzo[a]pyrene <=> Benzo[a]pyrene-cis-9,10-dihydrodiol. Benzo[a]pyrene + Oxygen + NADH + H+ <=> Benzo[a]pyrene-cis-9,10-dihydrodiol + NAD+ (R09159, EC 1.14.12.12). Catalysed by naphthalene 1,2-dioxygenase ferredoxin component: ndoA.
* 3-Chloro-2-methyldienelactone <=> 3-Chloro-2-methylmaleylacetate. 3-Chloro-2-methyldienelactone + H2O <=> 3-Chloro-2-methylmaleylacetate (R09220, EC 3.1.1.45). Catalysed by carboxymethylenebutenolidase: clcD_1, clcD_2.
* 2-Chloro-5-methyl-cis-dienelactone <=> 2-Chloro-5-methylmaleylacetate. 2-Chloro-5-methyl-cis-dienelactone + H2O <=> 2-Chloro-5-methylmaleylacetate (R09222, EC 3.1.1.45). Catalysed by carboxymethylenebutenolidase: clcD_1, clcD_2.
* 2,4-Dinitrotoluene <=> 4-Methyl-5-nitrocatechol. 2,4-Dinitrotoluene + NADH + Oxygen + H+ <=> 4-Methyl-5-nitrocatechol + NAD+ + Nitrite (R09233, EC 1.14.12.24). Catalysed by naphthalene 1,2-dioxygenase ferredoxin component: ndoA.
* 3-O-Methylgallate <=> 2-Pyrone-4,6-dicarboxylate. 3-O-Methylgallate + Oxygen <=> 2-Pyrone-4,6-dicarboxylate + Methanol (R04280, EC 1.13.11.8). Catalysed by protocatechuate 4,5-dioxygenase, alpha chain: ligA_1, ligA_2; protocatechuate 4,5-dioxygenase, beta chain: ligB_1, ligB_2.
* Gallate <=> (1E)-4-Oxobut-1-ene-1,2,4-tricarboxylate. Gallate + Oxygen <=> (1E)-4-Oxobut-1-ene-1,2,4-tricarboxylate (R09565, EC 1.13.11.8). Catalysed by protocatechuate 4,5-dioxygenase, alpha chain: ligA_1, ligA_2; protocatechuate 4,5-dioxygenase, beta chain: ligB_1, ligB_2.
* 3-O-Methylgallate <=> 4-Carboxy-2-hydroxy-6-methoxy-6-oxohexa-2,4-dienoate. 3-O-Methylgallate + Oxygen <=> 4-Carboxy-2-hydroxy-6-methoxy-6-oxohexa-2,4-dienoate (R09272, EC 1.13.11.8). Catalysed by protocatechuate 4,5-dioxygenase, alpha chain: ligA_1, ligA_2; protocatechuate 4,5-dioxygenase, beta chain: ligB_1, ligB_2.
* 5,5'-Dehydrodivanillate <=> 2,2',3-Trihydroxy-3'-methoxy-5,5'-dicarboxybiphenyl. 5,5'-Dehydrodivanillate + Oxygen + NADPH + H+ <=> 2,2',3-Trihydroxy-3'-methoxy-5,5'-dicarboxybiphenyl + NADP+ + H2O + Formaldehyde (R09275). Catalysed by 5,5'-dehydrodivanillate O-demethylase oxygenase subunit: pobA_1 (L103DPR2_01702).
* Methanesulfonic acid <=> Sulfite. Methanesulfonic acid + NADH + H+ + Oxygen <=> Formaldehyde + NAD+ + Sulfite + H2O (R09513, EC 1.14.13.111). Catalysed by toluene monooxygenase electron transfer component: carAd.
* 2-Furoyl-CoA <=> S-(5-Hydroxy-2-furoyl)-CoA. 2-Furoyl-CoA + Acceptor + H2O <=> S-(5-Hydroxy-2-furoyl)-CoA + Reduced acceptor (R02987, EC 1.3.99.8). Catalysed by 2-furoyl-CoA dehydrogenase FAD binding subunit: kdhA (L103DPR2_01710).
* 3,24-Dioxocholest-4-en-26-oyl-CoA <=> 3-Oxochol-4-en-24-oyl-CoA. 3,24-Dioxocholest-4-en-26-oyl-CoA + CoA <=> 3-Oxochol-4-en-24-oyl-CoA + Propanoyl-CoA (R13467, EC 2.3.1.16). Catalysed by acetyl-CoA acyltransferase: fadA.
* 3,22-Dioxochol-4-en-24-oyl-CoA <=> 3-Oxopregnene-20-carboxyl-CoA. 3,22-Dioxochol-4-en-24-oyl-CoA + CoA <=> 3-Oxopregnene-20-carboxyl-CoA + Acetyl-CoA (R13471, EC 2.3.1.16). Catalysed by acetyl-CoA acyltransferase: fadA.
* (2E)-3-[(3aS,4S,5R,7aS)-5-Hydroxy-7a-methyl-1-oxooctahydro-1H-inden-4-yl]prop-2-enoyl-CoA <=> 3-[(3aS,4S,5R,7aS)-5-Hydroxy-7a-methyl-1-oxooctahydro-1H-inden-4-yl]-3-hydroxypropanoyl-CoA. (2E)-3-[(3aS,4S,5R,7aS)-5-Hydroxy-7a-methyl-1-oxooctahydro-1H-inden-4-yl]prop-2-enoyl-CoA + H2O <=> 3-[(3aS,4S,5R,7aS)-5-Hydroxy-7a-methyl-1-oxooctahydro-1H-inden-4-yl]-3-hydroxypropanoyl-CoA (R13477, EC 4.2.1.-). Catalysed by enoyl-CoA hydratase: L103DPR2_02541.
* 3-[(3aS,4S,5R,7aS)-5-Hydroxy-7a-methyl-1-oxooctahydro-1H-inden-4-yl]-3-oxopropanoyl-CoA <=> (3aS,4S,5R,7aS)-5-Hydroxy-7a-methyl-1-oxooctahydro-1H-indene-4-carboxyl-CoA + Acetyl-CoA. 3-[(3aS,4S,5R,7aS)-5-Hydroxy-7a-methyl-1-oxooctahydro-1H-inden-4-yl]-3-oxopropanoyl-CoA + CoA <=> (3aS,4S,5R,7aS)-5-Hydroxy-7a-methyl-1-oxooctahydro-1H-indene-4-carboxyl-CoA + Acetyl-CoA (R13479, EC 2.3.1.16). Catalysed by acetyl-CoA acyltransferase: fadA.
* 9-Carboxy-6-methyl-3,7-dioxononanoyl-CoA <=> 7-Carboxy-4-methyl-5-oxoheptanoyl-CoA. 9-Carboxy-6-methyl-3,7-dioxononanoyl-CoA + CoA <=> 7-Carboxy-4-methyl-5-oxoheptanoyl-CoA + Acetyl-CoA (R13483, EC 2.3.1.16). Catalysed by acetyl-CoA acyltransferase: fadA.

Other genes on the map
* fldA (L103DPR2_01886): E-cinnamoyl-CoA:R-phenyllactate CoA transferase [K01796; EC 5.1.99.4]
* fucU (L103DPR2_01063): L-fucose mutarotase [K02431; EC 5.1.3.29]
* fdx_2 (L103DPR2_01595): 2Fe-2S ferredoxin [K04755]

The pathway described above: Microbial metabolism in diverse environments - Limnohabitans sp. 103DPR2
KEGG pathway lim01120

Modules complete in this genome
* Pentose phosphate pathway, non-oxidative phase, fructose-6P => ribose-5P (M00007)
* Homoprotocatechuate degradation, homoprotocatechuate => 2-oxohept-3-enedioate (M00533)
* Sulfur oxidation, SOX system, thiosulfate => sulfate (M00595)
* CAM (Crassulacean acid metabolism), dark (M00168)
* Phthalate degradation, phthalate => protocatechuate (M00623)
* Sulfide oxidation, sulfide => sulfur (M00985)
